# Atrazine degradation - Mycobacterium sp. JS623
KEGG pathway msa00791
Organism: Mycobacterium sp. JS623 (Prokaryotes > Bacteria > Actinomycetota > Mycobacterium)
The steps and any description are KEGG's general ones. This genome's genes are matched to them by orthology.
Class: Metabolism > Xenobiotics biodegradation and metabolism

Reactions:
  Urea => CO2. Urea + H2O <=> CO2 + 2 Ammonia (R00131, EC 3.5.1.5). Catalysed by urease subunit alpha: Mycsm_03281; urease subunit beta: Mycsm_03280; urease subunit gamma: Mycsm_03279.
  Urea => Urea-1-carboxylate. ATP + Urea + HCO3- <=> ADP + Orthophosphate + Urea-1-carboxylate (R00774, EC 6.3.4.6). Catalysed by urea/guanidine carboxylase: Mycsm_03942.
  Urea-1-carboxylate => CO2. Urea-1-carboxylate + H2O <=> 2 CO2 + 2 Ammonia (R00005, EC 3.5.1.54). Catalysed by allophanate hydrolase: Mycsm_04304, Mycsm_03320.
  Urea => HCO3-. Urea + 2 H2O <=> HCO3- + 2 Ammonia (R13420, EC 3.5.1.5). Catalysed by urease subunit alpha: Mycsm_03281; urease subunit beta: Mycsm_03280; urease subunit gamma: Mycsm_03279.
  Biuret => Urea-1-carboxylate. Biuret + H2O <=> Urea-1-carboxylate + Ammonia (R05563, EC 3.5.1.84). Catalysed by biuret amidohydrolase: Mycsm_03207, Mycsm_02130.
  ATP + Guanidine + HCO3- <=> ADP + Orthophosphate + Carboxyguanidine (R13626, EC 6.3.4.26). Catalysed by urea/guanidine carboxylase: Mycsm_03942.
